Pyrimidine metabolism in [Clostridium] sp. CAG:575 (metagenomic species pangenome msp_1198)
Subsystem of Gut microbiome atlas model msp_1198, a genome-scale metabolic model of [Clostridium] sp. CAG:575 (metagenomic species pangenome msp_1198). It holds 36 reactions.
The model file names no subsystems; reactions are grouped by the subsystem or pathway that their identifiers have in BiGG, VMH, KEGG or MetaCyc, so a group may be only a fragment of its pathway.

1. Cytidine-5'-monophosphate phosphohydrolase (rxn00363), EC 3.1.3.5, 3.1.3.5
   H2O + CMP -> Phosphate + H+ + Cytidine  (cytosol)

2. ATP:cytidine 5'-phosphotransferase (rxn00365), EC 2.7.1.48
   ATP + Cytidine -> ADP + CMP  (cytosol)

3. UTP:cytidine 5'-phosphotransferase (rxn00368), EC 2.7.1.48
   UTP + Cytidine -> UDP + CMP  (cytosol)

4. GTP:cytidine 5'-phosphotransferase (rxn00369), EC 2.7.1.48
   GTP + Cytidine -> GDP + CMP  (cytosol)

5. ITP:cytidine 5'-phosphotransferase (rxn00707), EC 2.7.1.48
   ITP + Cytidine -> CMP + IDP  (cytosol)

6. Cytidine aminohydrolase (rxn01368), EC 3.5.4.5
   H2O + H+ + Cytidine -> NH3 + Uridine  (cytosol)

7. ATP:uridine 5'-phosphotransferase (rxn00709), EC 2.7.1.48
   ATP + Uridine -> ADP + UMP  (cytosol)

8. ATP:nucleoside-phosphate phosphotransferase (rxn00119), EC 2.7.4.4, 2.7.4.14, 2.7.4.22, 2.7.4.-
   ATP + UMP <-> ADP + UDP  (cytosol)

9. Uridine 5'-monophosphate phosphohydrolase (rxn00708), EC 3.1.3.5, 3.1.3.5
   H2O + UMP -> Phosphate + H+ + Uridine  (cytosol)

10. UTP:uridine 5'-phosphotransferase (rxn00712), EC 2.7.1.48
   UTP + Uridine -> UDP + UMP  (cytosol)

11. GTP:uridine 5'-phosphotransferase (rxn00713), EC 2.7.1.48
   GTP + Uridine -> GDP + UMP  (cytosol)

12. ITP:uridine 5'-phosphotransferase (rxn00715), EC 2.7.1.48
   ITP + Uridine -> IDP + UMP  (cytosol)

13. Uridine:orthophosphate ribosyltransferase (rxn01366), EC 2.4.2.2, 2.4.2.3
   Phosphate + H+ + Uridine <-> Uracil + Ribose 1-phosphate  (cytosol)

14. deoxyuridine:orthophosphate 2-deoxy-D-ribosyltransferase (rxn01799), EC 2.4.2.1, 2.4.2.4, 2.4.2.23, 2.4.2.2
   Phosphate + H+ + Deoxyuridine <-> Uracil + deoxyribose-1-phosphate  (cytosol)

15. Thymidine:orthophosphate deoxyribosyltransferase (rxn01146), EC 2.4.2.4
   Phosphate + H+ + Thymidine <-> Thymine + deoxyribose-1-phosphate  (cytosol)

16. Cytidine:orthophosphate alpha-D-ribosyltransferase (rxn01648), EC 2.4.2.2
   Phosphate + H+ + Cytidine <-> Cytosine + Ribose 1-phosphate  (cytosol)

17. dGTP:uridine 5'-phosphotransferase (rxn01370), EC 2.7.1.48
   dGTP + Uridine -> UMP + dGDP  (cytosol)

18. dUTP:uridine 5'-phosphotransferase (rxn01679), EC 2.7.1.48
   Uridine + dUTP -> UMP + dUDP  (cytosol)

19. dGTP:cytidine 5'-phosphotransferase (rxn01510), EC 2.7.1.48
   dGTP + Cytidine -> CMP + dGDP  (cytosol)

20. dUTP:cytidine 5'-phosphotransferase (rxn01706), EC 2.7.1.48
   dUTP + Cytidine -> CMP + dUDP  (cytosol)

21. ATP:CMP phosphotransferase (rxn00364), EC 2.7.4.14
   ATP + CMP <-> ADP + CDP  (cytosol)

22. Carbon-dioxide:L-glutamine amido-ligase (ADP-forming, (rxn00414), EC 6.3.5.5
   H2O + 2 ATP + L-Glutamine + H2CO3 -> 2 ADP + Phosphate + L-Glutamate + H+ + Carbamoylphosphate  (cytosol)

23. P1,P4-Bis(5'-nucleosyl)-tetraphosphate nucleotidohydrolase (rxn00714), EC 3.6.1.17
   H2O + UppppU -> UTP + UMP  (cytosol)

24. UTP:ammonia ligase(ADP-forming) (rxn00410), EC 6.3.4.2
   ATP + NH3 + UTP <-> ADP + Phosphate + CTP + 2 H+  (cytosol)

25. UTP:ammonia ligase(ADP-forming) (rxn00412), EC 6.3.4.2
   H2O + ATP + L-Glutamine + UTP -> ADP + Phosphate + L-Glutamate + CTP + 2 H+  (cytosol)

26. Ribonucleotide reductase: UTP (rxn05236), EC 1.17.4.2
   UTP + trdrd -> H2O + dUTP + trdox  (cytosol)

27. dUTP nucleotidohydrolase (rxn01519), EC 3.6.1.19, 3.6.1.23
   H2O + dUTP -> PPi + dUMP  (cytosol)

28. 5'-nucleotidase (dUMP) (rxn01521), EC 3.1.3.5, 3.1.3.5
   H2O + dUMP -> Phosphate + H+ + Deoxyuridine  (cytosol)

29. ATP:deoxyuridine 5'-phosphotransferase (rxn01518), EC 2.7.1.21
   ATP + Deoxyuridine -> ADP + dUMP  (cytosol)

30. ATP:dTMP phosphotransferase (rxn01513), EC 2.7.4.12, 2.7.4.9
   ATP + dTMP <-> ADP + dTDP  (cytosol)

31. Deoxycytidine aminohydrolase (rxn01800), EC 3.5.4.14, 3.5.4.5
   H2O + H+ + Deoxycytidine -> NH3 + Deoxyuridine  (cytosol)

32. 2',3'-Cyclic UMP 3'-nucleotidohydrolase (rxn02522), EC 3.1.4.16
   H2O + 2',3'-Cyclic UMP -> 3'-UMP  (cytosol)

33. Uridine 3'-monophosphate phosphohydrolase (rxn01367), EC 3.1.3.6
   H2O + 3'-UMP -> Phosphate + H+ + Uridine  (cytosol)

34. 2',3'-Cyclic CMP 3'-nucleotidohydrolase (rxn02762), EC 3.1.4.16
   H2O + 2',3'-Cyclic CMP -> 3'-CMP  (cytosol)

35. Cytidine 3'-phosphate phosphohydrolase (rxn01704), EC 3.1.3.6
   H2O + 3'-CMP -> Phosphate + H+ + Cytidine  (cytosol)

36. TRDR (rxn05289), EC 1.6.4.5, 1.8.1.9
   NADP + trdrd -> NADPH + H+ + trdox  (cytosol)